photorespiration in an organism or community that the file does not name
Subsystem of filtered-Reactions.tbl (DriesClose/Validation-PaRMMoSaHN), a genome-scale metabolic model of an organism or community that the file does not name. It holds 7 reactions and 4 genes.

- O2 + Glycolate => Glyoxalate + H2O2 in the cytosol. Glycolate:oxygen 2-oxidoreductase (EC 1.1.3.15, 1.1.3.1), encoded by EABAIN_06735.
- Glyoxalate + L-Serine <=> Glycine + Hydroxypyruvate in the cytosol. L-Serine:glyoxylate aminotransferase (EC 2.6.1.45), encoded by EABAIN_02415.
- H2O + Glycine + 5-10-Methylenetetrahydrofolate <=> L-Serine + Tetrahydrofolate in the cytosol. 5,10-Methylenetetrahydrofolate:glycine hydroxymethyltransferase (EC 2.1.2.1), encoded by EABAIN_03080.
- L-Serine + H4MPT => H2O + Glycine + 5,10-Methylenetetrahydromethanopterin in the cytosol. 5,10-methylenetetrahydromethanopterin:glycine hydroxymethyltransferase (EC 2.1.2.1), encoded by EABAIN_03080.
- ATP + Glycerate => H+ + ADP + 3-Phosphoglycerate in the cytosol. ATP:(R)-glycerate 3-phosphotransferase (EC 2.7.1.31), encoded by EABAIN_04605.
- O2 + (S)-2-Hydroxyacid => H2O2 + 2-Oxo acid in the cytosol. (S)-2-Hydroxy-acid:oxygen 2-oxidoreductase (EC 1.1.3.15, 1.1.3.1), encoded by EABAIN_06735.
- ATP + Glycerate => H+ + ADP + 2-Phospho-D-glycerate in the cytosol. ATP:(R)-glycerate 2-phosphotransferase (EC 2.7.1.31), encoded by EABAIN_04605.